EMBL GEMs Xanthomonas massiliensis SN8: Glycerophospholipid metabolism (part 2 of 2)
Organism: Xanthomonas massiliensis SN8
170 reactions and 22 genes.
The model file names no subsystems; reactions are grouped by the subsystem or pathway that their identifiers have in BiGG, VMH, KEGG or MetaCyc, so a group may be only a fragment of its pathway.

90. Phosphatidylglycerol phosphate phosphatase (periplasm, n-C14:0) (PGPP120pp), EC 3.1.3.27
   H2O + Phosphatidylglycerophosphate (didodecanoyl, n-C12:0) => Phosphatidylglycerol (didodecanoyl, n-C12:0) + Phosphate  (periplasm)
   Genes: WP_066097547.1

91. Cardiolipin synthase (periplasmic, n-C12:0) (CLPNS120pp)
   2 Phosphatidylglycerol (didodecanoyl, n-C12:0) <=> Cardiolipin (tetradodecanoyl, n-C12:0) + Glycerol  (periplasm)
   Genes: WP_066091778.1 or WP_066098698.1 or WP_078059506.1

92. Cardiolipin hydrolase (periplasm, n-C12:0) (CLPNH120pp)
   Cardiolipin (tetradodecanoyl, n-C12:0) + H2O => H+ + 1,2-didodecanoyl-sn-glycerol 3-phosphate + Phosphatidylglycerol (didodecanoyl, n-C12:0)  (periplasm)

93. Phospholipase A2 (phosphatidate, n-C12:0) (periplasm) (PLIPA2A120pp), EC 3.1.1.4
   H2O + 1,2-didodecanoyl-sn-glycerol 3-phosphate => 1-dodecanoyl-sn-glycerol 3-phosphate + Dodecanoate (n-C12:0) + H+  (periplasm)
   Genes: WP_078059673.1

94. Lysophospholipase L1 (2-acylglycerophosphotidate, n-C12:0) (periplasm) (LPLIPAL1A120pp), EC 3.1.1.5
   1-dodecanoyl-sn-glycerol 3-phosphate + H2O => Dodecanoate (n-C12:0) + Glycerol 3-phosphate + H+  (periplasm)
   Genes: WP_066097806.1

95. Phospholipase A1 (phosphatidylglycerol, n-C12:0) (periplasm) (PLIPA1G120pp)
   H2O + Phosphatidylglycerol (didodecanoyl, n-C12:0) => 2-Acyl-sn-glycero-3-phosphoglycerol (n-C12:0) + Dodecanoate (n-C12:0) + H+  (periplasm)
   Genes: WP_078059673.1

96. Phospholipase A2 (phosphatidylglycerol, n-C12:0) (periplasm) (PLIPA2G120pp)
   H2O + Phosphatidylglycerol (didodecanoyl, n-C12:0) => 1-Acyl-sn-glycero-3-phosphoglycerol (n-C12:0) + Dodecanoate (n-C12:0) + H+  (periplasm)
   Genes: WP_078059673.1

97. Lysophospholipase L1 (2-acylglycerophosphoglycerol, n-C12:0) (periplasm) (LPLIPAL1G120pp)
   1-Acyl-sn-glycero-3-phosphoglycerol (n-C12:0) + H2O => Dodecanoate (n-C12:0) + Glycerophosphoglycerol + H+  (periplasm)
   Genes: WP_066097806.1

98. Glycerophosphodiester phosphodiesterase (Glycerophosphoglycerol) (GPDDA4pp), EC 3.1.4.46
   Glycerophosphoglycerol + H2O => Glycerol + Glycerol 3-phosphate + H+  (periplasm)
   Genes: WP_066098744.1

99. Cardiolipin synthase (periplasmic, n-C14:0) (CLPNS140pp)
   2 Phosphatidylglycerol (ditetradecanoyl, n-C14:0) <=> Cardiolipin (tetratetradecanoyl, n-C14:0) + Glycerol  (periplasm)
   Genes: WP_066091778.1 or WP_066098698.1 or WP_078059506.1

100. Cardiolipin hydrolase (periplasm, n-C14:0) (CLPNH140pp)
   Cardiolipin (tetratetradecanoyl, n-C14:0) + H2O => H+ + 1,2-ditetradecanoyl-sn-glycerol 3-phosphate + Phosphatidylglycerol (ditetradecanoyl, n-C14:0)  (periplasm)

101. Phospholipase A2 (phosphatidate, n-C14:0) (periplasm) (PLIPA2A140pp), EC 3.1.1.4
   H2O + 1,2-ditetradecanoyl-sn-glycerol 3-phosphate => 1-tetradecanoyl-sn-glycerol 3-phosphate + H+ + Tetradecanoate (n-C14:0)  (periplasm)
   Genes: WP_078059673.1

102. Lysophospholipase L1 (2-acylglycerophosphotidate, n-C14:0) (periplasm) (LPLIPAL1A140pp), EC 3.1.1.5
   1-tetradecanoyl-sn-glycerol 3-phosphate + H2O => Glycerol 3-phosphate + H+ + Tetradecanoate (n-C14:0)  (periplasm)
   Genes: WP_066097806.1

103. Phospholipase A1 (phosphatidylglycerol, n-C14:0) (periplasm) (PLIPA1G140pp)
   H2O + Phosphatidylglycerol (ditetradecanoyl, n-C14:0) => 2-Acyl-sn-glycero-3-phosphoglycerol (n-C14:0) + H+ + Tetradecanoate (n-C14:0)  (periplasm)
   Genes: WP_078059673.1

104. Phospholipase A2 (phosphatidylglycerol, n-C14:0) (periplasm) (PLIPA2G140pp)
   H2O + Phosphatidylglycerol (ditetradecanoyl, n-C14:0) => 1-Acyl-sn-glycero-3-phosphoglycerol (n-C14:0) + H+ + Tetradecanoate (n-C14:0)  (periplasm)
   Genes: WP_078059673.1

105. Lysophospholipase L1 (2-acylglycerophosphoglycerol, n-C14:0) (periplasm) (LPLIPAL1G140pp)
   1-Acyl-sn-glycero-3-phosphoglycerol (n-C14:0) + H2O => Glycerophosphoglycerol + H+ + Tetradecanoate (n-C14:0)  (periplasm)
   Genes: WP_066097806.1

106. Cardiolipin synthase (periplasmic, n-C14:1) (CLPNS141pp)
   2 Phosphatidylglycerol (ditetradec-7-enoyl, n-C14:1) <=> Cardiolipin (tetratetradec-7-enoyl, n-C14:1) + Glycerol  (periplasm)
   Genes: WP_066091778.1 or WP_066098698.1 or WP_078059506.1

107. Cardiolipin hydrolase (periplasm, n-C14:1) (CLPNH141pp)
   Cardiolipin (tetratetradec-7-enoyl, n-C14:1) + H2O => H+ + 1,2-ditetradec-7-enoyl-sn-glycerol 3-phosphate + Phosphatidylglycerol (ditetradec-7-enoyl, n-C14:1)  (periplasm)

108. Phospholipase A2 (phosphatidate, n-C14:1) (periplasm) (PLIPA2A141pp), EC 3.1.1.4
   H2O + 1,2-ditetradec-7-enoyl-sn-glycerol 3-phosphate => 1-tetradec-7-enoyl-sn-glycerol 3-phosphate + H+ + Tetradecenoate (n-C14:1)  (periplasm)
   Genes: WP_078059673.1

109. Lysophospholipase L1 (2-acylglycerophosphotidate, n-C14:1) (periplasm) (LPLIPAL1A141pp), EC 3.1.1.5
   1-tetradec-7-enoyl-sn-glycerol 3-phosphate + H2O => Glycerol 3-phosphate + H+ + Tetradecenoate (n-C14:1)  (periplasm)
   Genes: WP_066097806.1

110. Phospholipase A1 (phosphatidylglycerol, n-C14:1) (periplasm) (PLIPA1G141pp)
   H2O + Phosphatidylglycerol (ditetradec-7-enoyl, n-C14:1) => 2-Acyl-sn-glycero-3-phosphoglycerol (n-C14:1) + H+ + Tetradecenoate (n-C14:1)  (periplasm)
   Genes: WP_078059673.1

111. Phospholipase A2 (phosphatidylglycerol, n-C14:1) (periplasm) (PLIPA2G141pp)
   H2O + Phosphatidylglycerol (ditetradec-7-enoyl, n-C14:1) => 1-Acyl-sn-glycero-3-phosphoglycerol (n-C14:1) + H+ + Tetradecenoate (n-C14:1)  (periplasm)
   Genes: WP_078059673.1

112. Lysophospholipase L1 (2-acylglycerophosphoglycerol, n-C14:1) (periplasm) (LPLIPAL1G141pp)
   1-Acyl-sn-glycero-3-phosphoglycerol (n-C14:1) + H2O => Glycerophosphoglycerol + H+ + Tetradecenoate (n-C14:1)  (periplasm)
   Genes: WP_066097806.1

113. Cardiolipin synthase (periplasmic, n-C16:0) (CLPNS160pp)
   2 Phosphatidylglycerol (dihexadecanoyl, n-C16:0) <=> Cardiolipin (tetrahexadecanoyl, n-C16:0) + Glycerol  (periplasm)
   Genes: WP_066091778.1 or WP_066098698.1 or WP_078059506.1

114. Cardiolipin hydrolase (periplasm, n-C16:0) (CLPNH160pp)
   Cardiolipin (tetrahexadecanoyl, n-C16:0) + H2O => H+ + 1,2-dihexadecanoyl-sn-glycerol 3-phosphate + Phosphatidylglycerol (dihexadecanoyl, n-C16:0)  (periplasm)

115. Phospholipase A2 (phosphatidate, n-C16:0) (periplasm) (PLIPA2A160pp), EC 3.1.1.4
   H2O + 1,2-dihexadecanoyl-sn-glycerol 3-phosphate => 1-hexadecanoyl-sn-glycerol 3-phosphate + H+ + Hexadecanoate (n-C16:0)  (periplasm)
   Genes: WP_078059673.1

116. Lysophospholipase L1 (2-acylglycerophosphotidate, n-C16:0) (periplasm) (LPLIPAL1A160pp), EC 3.1.1.5
   1-hexadecanoyl-sn-glycerol 3-phosphate + H2O => Glycerol 3-phosphate + H+ + Hexadecanoate (n-C16:0)  (periplasm)
   Genes: WP_066097806.1

117. Phospholipase A1 (phosphatidylglycerol, n-C16:0) (periplasm) (PLIPA1G160pp)
   H2O + Phosphatidylglycerol (dihexadecanoyl, n-C16:0) => 2-Acyl-sn-glycero-3-phosphoglycerol (n-C16:0) + H+ + Hexadecanoate (n-C16:0)  (periplasm)
   Genes: WP_078059673.1

118. Phospholipase A2 (phosphatidylglycerol, n-C16:0) (periplasm) (PLIPA2G160pp)
   H2O + Phosphatidylglycerol (dihexadecanoyl, n-C16:0) => 1-Acyl-sn-glycero-3-phosphoglycerol (n-C16:0) + H+ + Hexadecanoate (n-C16:0)  (periplasm)
   Genes: WP_078059673.1

119. Lysophospholipase L1 (2-acylglycerophosphoglycerol, n-C16:0) (periplasm) (LPLIPAL1G160pp)
   1-Acyl-sn-glycero-3-phosphoglycerol (n-C16:0) + H2O => Glycerophosphoglycerol + H+ + Hexadecanoate (n-C16:0)  (periplasm)
   Genes: WP_066097806.1

120. Cardiolipin synthase (periplasmic, n-C16:1) (CLPNS161pp)
   2 Phosphatidylglycerol (dihexadec-9-enoyl, n-C16:1) <=> Cardiolipin (tetrahexadec-9-enoyl, n-C16:1) + Glycerol  (periplasm)
   Genes: WP_066091778.1 or WP_066098698.1 or WP_078059506.1

121. Cardiolipin hydrolase (periplasm, n-C16:1) (CLPNH161pp)
   Cardiolipin (tetrahexadec-9-enoyl, n-C16:1) + H2O => H+ + 1,2-dihexadec-9-enoyl-sn-glycerol 3-phosphate + Phosphatidylglycerol (dihexadec-9-enoyl, n-C16:1)  (periplasm)

122. Phosphatidate phosphatase (periplasmic, n-C16:1) (PAPA161pp)
   H2O + 1,2-dihexadec-9-enoyl-sn-glycerol 3-phosphate => 1,2-Diacyl-sn-glycerol (dihexadec-9-enoyl, n-C16:1) + Phosphate  (periplasm)
   Genes: WP_066097547.1

123. Phospholipase A2 (phosphatidate, n-C16:1) (periplasm) (PLIPA2A161pp)
   H2O + 1,2-dihexadec-9-enoyl-sn-glycerol 3-phosphate => 1-hexadec-9-enoyl-sn-glycerol 3-phosphate + H+ + Hexadecenoate (n-C16:1)  (periplasm)
   Genes: WP_078059673.1

124. Lysophospholipase L1 (2-acylglycerophosphotidate, n-C16:1) (periplasm) (LPLIPAL1A161pp)
   1-hexadec-9-enoyl-sn-glycerol 3-phosphate + H2O => Glycerol 3-phosphate + H+ + Hexadecenoate (n-C16:1)  (periplasm)
   Genes: WP_066097806.1

125. Phospholipase A1 (phosphatidylglycerol, n-C16:1) (periplasm) (PLIPA1G161pp)
   H2O + Phosphatidylglycerol (dihexadec-9-enoyl, n-C16:1) => 2-Acyl-sn-glycero-3-phosphoglycerol (n-C16:1) + H+ + Hexadecenoate (n-C16:1)  (periplasm)
   Genes: WP_078059673.1

126. Phospholipase A2 (phosphatidylglycerol, n-C16:1) (periplasm) (PLIPA2G161pp)
   H2O + Phosphatidylglycerol (dihexadec-9-enoyl, n-C16:1) => 1-Acyl-sn-glycero-3-phosphoglycerol (n-C16:1) + H+ + Hexadecenoate (n-C16:1)  (periplasm)
   Genes: WP_078059673.1

127. Lysophospholipase L1 (2-acylglycerophosphoglycerol, n-C16:1) (periplasm) (LPLIPAL1G161pp)
   1-Acyl-sn-glycero-3-phosphoglycerol (n-C16:1) + H2O => Glycerophosphoglycerol + H+ + Hexadecenoate (n-C16:1)  (periplasm)
   Genes: WP_066097806.1

128. Cardiolipin synthase (periplasmic, n-C18:0) (CLPNS180pp)
   2 Phosphatidylglycerol (dioctadecanoyl, n-C18:0) <=> Cardiolipin (tetraoctadecanoyl, n-C18:0) + Glycerol  (periplasm)
   Genes: WP_066091778.1 or WP_066098698.1 or WP_078059506.1

129. Cardiolipin hydrolase (periplasm, n-C18:0) (CLPNH180pp)
   Cardiolipin (tetraoctadecanoyl, n-C18:0) + H2O => H+ + 1,2-dioctadecanoyl-sn-glycerol 3-phosphate + Phosphatidylglycerol (dioctadecanoyl, n-C18:0)  (periplasm)

130. Phospholipase A2 (phosphatidate, n-C18:0) (periplasm) (PLIPA2A180pp), EC 3.1.1.4
   H2O + 1,2-dioctadecanoyl-sn-glycerol 3-phosphate => 1-octadecanoyl-sn-glycerol 3-phosphate + H+ + Octadecanoate (n-C18:0)  (periplasm)
   Genes: WP_078059673.1

131. Lysophospholipase L1 (2-acylglycerophosphotidate, n-C18:0) (periplasm) (LPLIPAL1A180pp), EC 3.1.1.5
   1-octadecanoyl-sn-glycerol 3-phosphate + H2O => Glycerol 3-phosphate + H+ + Octadecanoate (n-C18:0)  (periplasm)
   Genes: WP_066097806.1

132. Phospholipase A1 (phosphatidylglycerol, n-C18:0) (periplasm) (PLIPA1G180pp)
   H2O + Phosphatidylglycerol (dioctadecanoyl, n-C18:0) => 2-Acyl-sn-glycero-3-phosphoglycerol (n-C18:0) + H+ + Octadecanoate (n-C18:0)  (periplasm)
   Genes: WP_078059673.1

133. Phospholipase A2 (phosphatidylglycerol, n-C18:0) (periplasm) (PLIPA2G180pp)
   H2O + Phosphatidylglycerol (dioctadecanoyl, n-C18:0) => 1-Acyl-sn-glycero-3-phosphoglycerol (n-C18:0) + H+ + Octadecanoate (n-C18:0)  (periplasm)
   Genes: WP_078059673.1

134. Lysophospholipase L1 (2-acylglycerophosphoglycerol, n-C18:0) (periplasm) (LPLIPAL1G180pp)
   1-Acyl-sn-glycero-3-phosphoglycerol (n-C18:0) + H2O => Glycerophosphoglycerol + H+ + Octadecanoate (n-C18:0)  (periplasm)
   Genes: WP_066097806.1

135. Cardiolipin synthase (periplasmic, n-C18:1) (CLPNS181pp)
   2 Phosphatidylglycerol (dioctadec-11-enoyl, n-C18:1) <=> Cardiolipin (tetraoctadec-11-enoyl, n-C18:1) + Glycerol  (periplasm)
   Genes: WP_066091778.1 or WP_066098698.1 or WP_078059506.1

136. Cardiolipin hydrolase (periplasm, n-C18:1) (CLPNH181pp)
   Cardiolipin (tetraoctadec-11-enoyl, n-C18:1) + H2O => H+ + 1,2-dioctadec-11-enoyl-sn-glycerol 3-phosphate + Phosphatidylglycerol (dioctadec-11-enoyl, n-C18:1)  (periplasm)

137. Phosphatidate phosphatase (periplasmic, n-C18:1) (PAPA181pp)
   H2O + 1,2-dioctadec-11-enoyl-sn-glycerol 3-phosphate => 1,2-Diacyl-sn-glycerol (dioctadec-11-enoyl, n-C18:1) + Phosphate  (periplasm)
   Genes: WP_066097547.1

138. Phospholipase A2 (phosphatidate, n-C18:1) (periplasm) (PLIPA2A181pp)
   H2O + 1,2-dioctadec-11-enoyl-sn-glycerol 3-phosphate => 1-octadec-11-enoyl-sn-glycerol 3-phosphate + H+ + Octadecenoate (n-C18:1)  (periplasm)
   Genes: WP_078059673.1

139. Lysophospholipase L1 (2-acylglycerophosphotidate, n-C18:1) (periplasm) (LPLIPAL1A181pp)
   1-octadec-11-enoyl-sn-glycerol 3-phosphate + H2O => Glycerol 3-phosphate + H+ + Octadecenoate (n-C18:1)  (periplasm)
   Genes: WP_066097806.1

140. Phospholipase A1 (phosphatidylglycerol, n-C18:1) (periplasm) (PLIPA1G181pp)
   H2O + Phosphatidylglycerol (dioctadec-11-enoyl, n-C18:1) => 2-Acyl-sn-glycero-3-phosphoglycerol (n-C18:1) + H+ + Octadecenoate (n-C18:1)  (periplasm)
   Genes: WP_078059673.1

141. Phospholipase A2 (phosphatidylglycerol, n-C18:1) (periplasm) (PLIPA2G181pp)
   H2O + Phosphatidylglycerol (dioctadec-11-enoyl, n-C18:1) => 1-Acyl-sn-glycero-3-phosphoglycerol (n-C18:1) + H+ + Octadecenoate (n-C18:1)  (periplasm)
   Genes: WP_078059673.1

142. Lysophospholipase L1 (2-acylglycerophosphoglycerol, n-C18:1) (periplasm) (LPLIPAL1G181pp)
   1-Acyl-sn-glycero-3-phosphoglycerol (n-C18:1) + H2O => Glycerophosphoglycerol + H+ + Octadecenoate (n-C18:1)  (periplasm)
   Genes: WP_066097806.1

143. Phosphatidylglycerol phosphate phosphatase (periplasm, n-C14:0) (PGPP140pp)
   H2O + Phosphatidylglycerophosphate (ditetradecanoyl, n-C14:0) => Phosphatidylglycerol (ditetradecanoyl, n-C14:0) + Phosphate  (periplasm)
   Genes: WP_066097547.1

144. Phosphatidylglycerol phosphate phosphatase (periplasm, n-C14:1) (PGPP141pp)
   H2O + Phosphatidylglycerophosphate (ditetradec-7-enoyl, n-C14:1) => Phosphatidylglycerol (ditetradec-7-enoyl, n-C14:1) + Phosphate  (periplasm)
   Genes: WP_066097547.1

145. Phosphatidylglycerol phosphate phosphatase (periplasm, n-C16:0) (PGPP160pp), EC 3.1.3.27
   H2O + Phosphatidylglycerophosphate (dihexadecanoyl, n-C16:0) => Phosphatidylglycerol (dihexadecanoyl, n-C16:0) + Phosphate  (periplasm)
   Genes: WP_066097547.1

146. Phosphatidylglycerol phosphate phosphatase (periplasm, n-C16:1) (PGPP161pp), EC 3.1.3.27
   H2O + Phosphatidylglycerophosphate (dihexadec-9-enoyl, n-C16:1) => Phosphatidylglycerol (dihexadec-9-enoyl, n-C16:1) + Phosphate  (periplasm)
   Genes: WP_066097547.1

147. Phosphatidylglycerol phosphate phosphatase (periplasm, n-C18:0) (PGPP180pp), EC 3.1.3.27
   H2O + Phosphatidylglycerophosphate (dioctadecanoyl, n-C18:0) => Phosphatidylglycerol (dioctadecanoyl, n-C18:0) + Phosphate  (periplasm)
   Genes: WP_066097547.1

148. Phosphatidylglycerol phosphate phosphatase (periplasm, n-C18:1) (PGPP181pp), EC 3.1.3.27
   H2O + Phosphatidylglycerophosphate (dioctadec-11-enoyl, n-C18:1) => Phosphatidylglycerol (dioctadec-11-enoyl, n-C18:1) + Phosphate  (periplasm)
   Genes: WP_066097547.1

149. Phospholipase A1 (phosphatidylethanolamine, n-C12:0) (periplasm) (PLIPA1E120pp)
   H2O + Phosphatidylethanolamine (didodecanoyl, n-C12:0) => 2-Acyl-sn-glycero-3-phosphoethanolamine (n-C12:0) + Dodecanoate (n-C12:0) + H+  (periplasm)
   Genes: WP_078059673.1

150. Phospholipase A1 (phosphatidylethanolamine, n-C14:0) (periplasm) (PLIPA1E140pp)
   H2O + Phosphatidylethanolamine (ditetradecanoyl, n-C14:0) => 2-Acyl-sn-glycero-3-phosphoethanolamine (n-C14:0) + H+ + Tetradecanoate (n-C14:0)  (periplasm)
   Genes: WP_078059673.1

151. Phospholipase A1 (phosphatidylethanolamine, n-C14:1) (periplasm) (PLIPA1E141pp)
   H2O + Phosphatidylethanolamine (ditetradec-7-enoyl, n-C14:1) => 2-Acyl-sn-glycero-3-phosphoethanolamine (n-C14:1) + H+ + Tetradecenoate (n-C14:1)  (periplasm)
   Genes: WP_078059673.1

152. Phospholipase A1 (phosphatidylethanolamine, n-C16:0) (periplasm) (PLIPA1E160pp), EC 3.1.1.32
   H2O + Phosphatidylethanolamine (dihexadecanoyl, n-C16:0) => 2-Acyl-sn-glycero-3-phosphoethanolamine (n-C16:0) + H+ + Hexadecanoate (n-C16:0)  (periplasm)
   Genes: WP_078059673.1

153. Phospholipase A1 (phosphatidylethanolamine, n-C16:1) (periplasm) (PLIPA1E161pp)
   H2O + Phosphatidylethanolamine (dihexadec-9enoyl, n-C16:1) => 2-Acyl-sn-glycero-3-phosphoethanolamine (n-C16:1) + H+ + Hexadecenoate (n-C16:1)  (periplasm)
   Genes: WP_078059673.1

154. Phospholipase A1 (phosphatidylethanolamine, n-C18:0) (periplasm) (PLIPA1E180pp), EC 3.1.1.32
   H2O + Phosphatidylethanolamine (dioctadecanoyl, n-C18:0) => 2-Acyl-sn-glycero-3-phosphoethanolamine (n-C18:0) + H+ + Octadecanoate (n-C18:0)  (periplasm)
   Genes: WP_078059673.1

155. Phospholipase A1 (phosphatidylethanolamine, n-C18:1) (periplasm) (PLIPA1E181pp)
   H2O + Phosphatidylethanolamine (dioctadec-11-enoyl, n-C18:1) => 2-Acyl-sn-glycero-3-phosphoethanolamine (n-C18:1) + H+ + Octadecenoate (n-C18:1)  (periplasm)
   Genes: WP_078059673.1

156. Phospholipase A2 (phosphatidylethanolamine, n-C12:0) (periplasm) (PLIPA2E120pp)
   H2O + Phosphatidylethanolamine (didodecanoyl, n-C12:0) => 1-Acyl-sn-glycero-3-phosphoethanolamine (n-C12:0) + Dodecanoate (n-C12:0) + H+  (periplasm)
   Genes: WP_078059673.1

157. Lysophospholipase L1 (2-acylglycerophosphoethanolamine, n-C12:0) (periplasm) (LPLIPAL1E120pp)
   1-Acyl-sn-glycero-3-phosphoethanolamine (n-C12:0) + H2O => Dodecanoate (n-C12:0) + Sn-Glycero-3-phosphoethanolamine + H+  (periplasm)
   Genes: WP_066097806.1

158. Glycerophosphodiester phosphodiesterase (Glycerophosphoethanolamine) (GPDDA2pp), EC 3.1.4.46
   Sn-Glycero-3-phosphoethanolamine + H2O => Ethanolamine + Glycerol 3-phosphate + H+  (periplasm)
   Genes: WP_066098744.1

159. Phospholipase A2 (phosphatidylethanolamine, n-C14:0) (periplasm) (PLIPA2E140pp)
   H2O + Phosphatidylethanolamine (ditetradecanoyl, n-C14:0) => 1-Acyl-sn-glycero-3-phosphoethanolamine (n-C14:0) + H+ + Tetradecanoate (n-C14:0)  (periplasm)
   Genes: WP_078059673.1

160. Lysophospholipase L1 (2-acylglycerophosphoethanolamine, n-C14:0) (periplasm) (LPLIPAL1E140pp)
   1-Acyl-sn-glycero-3-phosphoethanolamine (n-C14:0) + H2O => Sn-Glycero-3-phosphoethanolamine + H+ + Tetradecanoate (n-C14:0)  (periplasm)
   Genes: WP_066097806.1

161. Phospholipase A2 (phosphatidylethanolamine, n-C14:1) (periplasm) (PLIPA2E141pp)
   H2O + Phosphatidylethanolamine (ditetradec-7-enoyl, n-C14:1) => 1-Acyl-sn-glycero-3-phosphoethanolamine (n-C14:1) + H+ + Tetradecenoate (n-C14:1)  (periplasm)
   Genes: WP_078059673.1

162. Lysophospholipase L1 (2-acylglycerophosphoethanolamine, n-C14:1) (periplasm) (LPLIPAL1E141pp)
   1-Acyl-sn-glycero-3-phosphoethanolamine (n-C14:1) + H2O => Sn-Glycero-3-phosphoethanolamine + H+ + Tetradecenoate (n-C14:1)  (periplasm)
   Genes: WP_066097806.1

163. Phospholipase A2 (phosphatidylethanolamine, n-C16:0) (periplasm) (PLIPA2E160pp)
   H2O + Phosphatidylethanolamine (dihexadecanoyl, n-C16:0) => 1-Acyl-sn-glycero-3-phosphoethanolamine (n-C16:0) + H+ + Hexadecanoate (n-C16:0)  (periplasm)
   Genes: WP_078059673.1

164. Lysophospholipase L1 (2-acylglycerophosphoethanolamine, n-C16:0) (periplasm) (LPLIPAL1E160pp)
   1-Acyl-sn-glycero-3-phosphoethanolamine (n-C16:0) + H2O => Sn-Glycero-3-phosphoethanolamine + H+ + Hexadecanoate (n-C16:0)  (periplasm)
   Genes: WP_066097806.1

165. Phospholipase A2 (phosphatidylethanolamine, n-C16:1) (periplasm) (PLIPA2E161pp)
   H2O + Phosphatidylethanolamine (dihexadec-9enoyl, n-C16:1) => 1-Acyl-sn-glycero-3-phosphoethanolamine (n-C16:1) + H+ + Hexadecenoate (n-C16:1)  (periplasm)
   Genes: WP_078059673.1

166. Lysophospholipase L1 (2-acylglycerophosphoethanolamine, n-C16:1) (periplasm) (LPLIPAL1E161pp)
   1-Acyl-sn-glycero-3-phosphoethanolamine (n-C16:1) + H2O => Sn-Glycero-3-phosphoethanolamine + H+ + Hexadecenoate (n-C16:1)  (periplasm)
   Genes: WP_066097806.1

167. Phospholipase A2 (phosphatidylethanolamine, n-C18:0) (periplasm) (PLIPA2E180pp)
   H2O + Phosphatidylethanolamine (dioctadecanoyl, n-C18:0) => 1-Acyl-sn-glycero-3-phosphoethanolamine (n-C18:0) + H+ + Octadecanoate (n-C18:0)  (periplasm)
   Genes: WP_078059673.1

168. Lysophospholipase L1 (2-acylglycerophosphoethanolamine, n-C18:0) (periplasm) (LPLIPAL1E180pp)
   1-Acyl-sn-glycero-3-phosphoethanolamine (n-C18:0) + H2O => Sn-Glycero-3-phosphoethanolamine + H+ + Octadecanoate (n-C18:0)  (periplasm)
   Genes: WP_066097806.1

169. Phospholipase A2 (phosphatidylethanolamine, n-C18:1) (periplasm) (PLIPA2E181pp)
   H2O + Phosphatidylethanolamine (dioctadec-11-enoyl, n-C18:1) => 1-Acyl-sn-glycero-3-phosphoethanolamine (n-C18:1) + H+ + Octadecenoate (n-C18:1)  (periplasm)
   Genes: WP_078059673.1

170. Lysophospholipase L1 (2-acylglycerophosphoethanolamine, n-C18:1) (periplasm) (LPLIPAL1E181pp)
   1-Acyl-sn-glycero-3-phosphoethanolamine (n-C18:1) + H2O => Sn-Glycero-3-phosphoethanolamine + H+ + Octadecenoate (n-C18:1)  (periplasm)
   Genes: WP_066097806.1